Nucleotide Metabolism in an organism or community that the file does not name
Subsystem of 262 (emmaatlls/git_repository_emma), a genome-scale metabolic model of an organism or community that the file does not name. It holds 4 reactions and 4 genes.
The model file names no subsystems; reactions are grouped by the subsystem or pathway that their identifiers have in BiGG, VMH, KEGG or MetaCyc, so a group may be only a fragment of its pathway.

1. Adenylate kinase (Inorganic triphosphate) (ADK2), EC 2.7.4.3
   AMP + Inorganic triphosphate ⇌ ADP + Diphosphate  (cytosol)
   Genes: HEJEAJ_02731

2. CMP deaminase (CMPDAi), EC 3.5.4.12
   CMP + H2O + H+ → Ammonium + UMP  (cytosol)
   Genes: HEJEAJ_02377

3. CTP synthase  NH3 (CTPS1), EC 6.3.4.2
   ATP + Ammonium + UTP → ADP + CTP + 2 H+ + Phosphate  (cytosol)
   Genes: HEJEAJ_02092

4. 5-Methylcytosine aminohydrolase (MCSNAH), EC 3.5.4.1
   5-Methylcytosine + H2O + H+ → Ammonium + Thymine  (cytosol)
   Genes: HEJEAJ_01513

Genes: HEJEAJ_02731, HEJEAJ_02377, HEJEAJ_02092, HEJEAJ_01513